Fatty acid activation (endoplasmic reticular) in Homo sapiens
Subsystem of blankName (MetNetComp/sbml2escher), a genome-scale metabolic model of Homo sapiens. It holds 55 reactions and 10 genes.

1. MAR02942, EC 6.2.1.3
   ATP + CoA + lauric acid → AMP + lauroyl-CoA + PPi  (endoplasmic reticulum)
   Genes: ACSL4 or ACSBG1 or ACSL3 or ACSBG2 or SLC27A2 or ACSL1 or ACSL6 or ACSL5

2. MAR02943, EC 6.2.1.3
   ATP + CoA + tridecylic acid → AMP + PPi + tridecanoyl-CoA  (endoplasmic reticulum)
   Genes: ACSL4 or ACSBG1 or ACSL3 or ACSBG2 or SLC27A2 or ACSL1 or ACSL6 or ACSL5

3. MAR02944, EC 6.2.1.3
   ATP + CoA + myristic acid → AMP + myristoyl-CoA + PPi  (endoplasmic reticulum)
   Genes: ACSL4 or ACSBG1 or ACSL3 or ACSBG2 or SLC27A2 or ACSL1 or ACSL6 or ACSL5

4. MAR02945, EC 6.2.1.3
   ATP + CoA + physeteric acid → 5-tetradecenoyl-CoA + AMP + PPi  (endoplasmic reticulum)
   Genes: ACSL4 or ACSBG1 or ACSL3 or ACSBG2 or SLC27A2 or ACSL1 or ACSL6 or ACSL5

5. MAR02946, EC 6.2.1.3
   (9E)-tetradecenoic acid + ATP + CoA → (9E)-tetradecenoyl-CoA + AMP + PPi  (endoplasmic reticulum)
   Genes: ACSL4 or ACSBG1 or ACSL3 or ACSBG2 or SLC27A2 or ACSL1 or ACSL6 or ACSL5

6. MAR02947, EC 6.2.1.3
   (7Z)-tetradecenoic acid + ATP + CoA → (7Z)-tetradecenoyl-CoA + AMP + PPi  (endoplasmic reticulum)
   Genes: ACSL4 or ACSBG1 or ACSL3 or ACSBG2 or SLC27A2 or ACSL1 or ACSL6 or ACSL5

7. MAR02948, EC 6.2.1.3
   ATP + CoA + pentadecylic acid → AMP + pentadecanoyl-CoA + PPi  (endoplasmic reticulum)
   Genes: ACSL4 or ACSBG1 or ACSL3 or ACSBG2 or SLC27A2 or ACSL1 or ACSL6 or ACSL5

8. Palmitate:CoA ligase (AMP-forming), EC 6.2.1.3
   ATP + CoA + palmitate → AMP + palmitoyl-CoA + PPi  (endoplasmic reticulum)
   Genes: ACSL4 or ACSBG1 or ACSL3 or ACSBG2 or SLC27A2 or ACSL1 or ACSL6 or ACSL5
   Evidence: PMID 8584017, 10548543, 17379924, 17681178, 10548543

9. MAR02951, EC 6.2.1.3
   7-palmitoleic acid + ATP + CoA → 7-hexadecenoyl-CoA + AMP + PPi  (endoplasmic reticulum)
   Genes: ACSL4 or ACSBG1 or ACSL3 or ACSBG2 or SLC27A2 or ACSL1 or ACSL6 or ACSL5

10. MAR02952, EC 6.2.1.3
   ATP + CoA + palmitolate → AMP + palmitoleoyl-CoA + PPi  (endoplasmic reticulum)
   Genes: ACSL4 or ACSBG1 or ACSL3 or ACSBG2 or SLC27A2 or ACSL1 or ACSL6 or ACSL5
   Evidence: PMID 8584017, 9784915, 10479480

11. MAR02954, EC 6.2.1.3
   ATP + CoA + margaric acid → AMP + heptadecanoyl-CoA + PPi  (endoplasmic reticulum)
   Genes: ACSL4 or ACSBG1 or ACSL3 or ACSBG2 or SLC27A2 or ACSL1 or ACSL6 or ACSL5

12. MAR02955, EC 6.2.1.3
   (10Z)-heptadecenoic acid + ATP + CoA → (10Z)-heptadecenoyl-CoA + AMP + PPi  (endoplasmic reticulum)
   Genes: ACSL4 or ACSBG1 or ACSL3 or ACSBG2 or SLC27A2 or ACSL1 or ACSL6 or ACSL5

13. MAR02956, EC 6.2.1.3
   9-heptadecylenic acid + ATP + CoA → 9-heptadecenoyl-CoA + AMP + PPi  (endoplasmic reticulum)
   Genes: ACSL4 or ACSBG1 or ACSL3 or ACSBG2 or SLC27A2 or ACSL1 or ACSL6 or ACSL5

14. MAR02957, EC 6.2.1.3
   ATP + CoA + stearate → AMP + PPi + stearoyl-CoA  (endoplasmic reticulum)
   Genes: ACSL4 or ACSBG1 or ACOT2 or ACSL3 or ACSBG2 or SLC27A2 or ACSL1 or ACSL6 or ACOT4 or ACSL5
   Evidence: PMID 8584017

15. MAR02959, EC 6.2.1.3
   ATP + CoA + oleate → AMP + oleoyl-CoA + PPi  (endoplasmic reticulum)
   Genes: ACSL4 or ACSBG1 or ACSL3 or ACSBG2 or SLC27A2 or ACSL1 or ACSL6 or ACSL5
   Evidence: PMID 8584017

16. MAR02961, EC 6.2.1.3
   ATP + CoA + elaidate → (9E)-octadecenoyl-CoA + AMP + PPi  (endoplasmic reticulum)
   Genes: ACSL4 or ACSBG1 or ACSL3 or ACSBG2 or SLC27A2 or ACSL1 or ACSL6 or ACSL5

17. MAR02962, EC 6.2.1.3
   (13Z)-octadecenoic acid + ATP + CoA → (13Z)-octadecenoyl-CoA + AMP + PPi  (endoplasmic reticulum)
   Genes: ACSL4 or ACSBG1 or ACSL3 or ACSBG2 or SLC27A2 or ACSL1 or ACSL6 or ACSL5

18. MAR02963, EC 6.2.1.3
   ATP + cis-vaccenic acid + CoA → AMP + cis-vaccenoyl-CoA + PPi  (endoplasmic reticulum)
   Genes: ACSL4 or ACSBG1 or ACSL3 or ACSBG2 or SLC27A2 or ACSL1 or ACSL6 or ACSL5

19. MAR02964, EC 6.2.1.3
   (6Z,9Z)-octadecadienoic acid + ATP + CoA → (6Z,9Z)-octadecadienoyl-CoA + AMP + PPi  (endoplasmic reticulum)
   Genes: ACSL4 or ACSBG1 or ACSL3 or ACSBG2 or SLC27A2 or ACSL1 or ACSL6 or ACSL5

20. MAR02965, EC 6.2.1.3
   ATP + CoA + nonadecylic acid → AMP + nonadecanoyl-CoA + PPi  (endoplasmic reticulum)
   Genes: ACSL4 or ACSBG1 or ACSL3 or ACSBG2 or SLC27A2 or ACSL1 or ACSL6 or ACSL5

21. MAR02966, EC 6.2.1.3
   ATP + CoA + eicosanoate → AMP + eicosanoyl-CoA + PPi  (endoplasmic reticulum)
   Genes: ACSL4 or ACSBG1 or ACSL3 or ACSBG2 or SLC27A2 or ACSL1 or ACSL6 or ACSL5

22. MAR02967, EC 6.2.1.3
   ATP + cis-gondoic acid + CoA → (11Z)-eicosenoyl-CoA + AMP + PPi  (endoplasmic reticulum)
   Genes: ACSL4 or ACSBG1 or ACSL3 or ACSBG2 or SLC27A2 or ACSL1 or ACSL6 or ACSL5

23. MAR02968, EC 6.2.1.3
   (13Z)-eicosenoic acid + ATP + CoA → (13Z)-eicosenoyl-CoA + AMP + PPi  (endoplasmic reticulum)
   Genes: ACSL4 or ACSBG1 or ACSL3 or ACSBG2 or SLC27A2 or ACSL1 or ACSL6 or ACSL5

24. MAR02969, EC 6.2.1.3
   9-eicosenoic acid + ATP + CoA → 9-eicosenoyl-CoA + AMP + PPi  (endoplasmic reticulum)
   Genes: ACSL4 or ACSBG1 or ACSL3 or ACSBG2 or SLC27A2 or ACSL1 or ACSL6 or ACSL5

25. MAR02970, EC 6.2.1.3
   8,11-eicosadienoic acid + ATP + CoA → (8Z,11Z)-eicosadienoyl-CoA + AMP + PPi  (endoplasmic reticulum)
   Genes: ACSL4 or ACSBG1 or ACSL3 or ACSBG2 or SLC27A2 or ACSL1 or ACSL6 or ACSL5

26. MAR02971, EC 6.2.1.3
   ATP + CoA + mead acid → (5Z,8Z,11Z)-eicosatrienoyl-CoA + AMP + PPi  (endoplasmic reticulum)
   Genes: ACSL4 or ACSBG1 or ACSL3 or ACSBG2 or SLC27A2 or ACSL1 or ACSL6 or ACSL5

27. MAR02972, EC 6.2.1.3
   ATP + CoA + heneicosanoic acid → AMP + heneicosanoyl-CoA + PPi  (endoplasmic reticulum)
   Genes: ACSL4 or ACSBG1 or ACSL3 or ACSBG2 or SLC27A2 or ACSL1 or ACSL6 or ACSL5

28. MAR02973, EC 6.2.1.3
   ATP + behenic acid + CoA → AMP + docosanoyl-CoA + PPi  (endoplasmic reticulum)
   Genes: ACSL4 or ACSBG1 or ACSL3 or ACSBG2 or SLC27A2 or ACSL1 or ACSL6 or ACSL5

29. MAR02974, EC 6.2.1.3
   ATP + cis-erucic acid + CoA → (13Z)-docosenoyl-CoA + AMP + PPi  (endoplasmic reticulum)
   Genes: ACSL4 or ACSBG1 or ACSL3 or ACSBG2 or SLC27A2 or ACSL1 or ACSL6 or ACSL5

30. MAR02975, EC 6.2.1.3
   ATP + cis-cetoleic acid + CoA → (11Z)-docosenoyl-CoA + AMP + PPi  (endoplasmic reticulum)
   Genes: ACSL4 or ACSBG1 or ACSL3 or ACSBG2 or SLC27A2 or ACSL1 or ACSL6 or ACSL5

31. MAR02976, EC 6.2.1.3
   ATP + CoA + tricosanoic acid → AMP + PPi + tricosanoyl-CoA  (endoplasmic reticulum)
   Genes: ACSL4 or ACSBG1 or ACSL3 or ACSBG2 or SLC27A2 or ACSL1 or ACSL6 or ACSL5

32. MAR02977, EC 6.2.1.3
   ATP + CoA + lignocerate → AMP + PPi + tetracosanoyl-CoA  (endoplasmic reticulum)
   Genes: ACSL4 or ACSBG1 or ACSL3 or ACSBG2 or SLC27A2 or ACSL1 or ACSL6 or ACSL5

33. MAR02978, EC 6.2.1.3
   ATP + CoA + nervonic acid → (15Z)-tetracosenoyl-CoA + AMP + PPi  (endoplasmic reticulum)
   Genes: ACSL4 or ACSBG1 or ACSL3 or ACSBG2 or SLC27A2 or ACSL1 or ACSL6 or ACSL5

34. MAR02979, EC 6.2.1.3
   ATP + cerotic acid + CoA → AMP + hexacosanoyl-CoA + PPi  (endoplasmic reticulum)
   Genes: ACSL4 or ACSBG1 or ACSL3 or ACSBG2 or SLC27A2 or ACSL1 or ACSL6 or ACSL5

35. MAR02980, EC 6.2.1.3
   ATP + CoA + ximenic acid → AMP + hexacosenoyl-CoA + PPi  (endoplasmic reticulum)
   Genes: ACSL4 or ACSBG1 or ACSL3 or ACSBG2 or SLC27A2 or ACSL1 or ACSL6 or ACSL5

36. MAR02981, EC 6.2.1.3
   ATP + CoA + linolenate → AMP + linolenoyl-CoA + PPi  (endoplasmic reticulum)
   Genes: ACSL4 or ACSBG1 or ACSL3 or ACSBG2 or SLC27A2 or ACSL1 or ACSL6 or ACSL5

37. MAR02982, EC 6.2.1.3
   ATP + CoA + stearidonic acid → (6Z,9Z,12Z,15Z)-octadecatetraenoyl-CoA + AMP + PPi  (endoplasmic reticulum)
   Genes: ACSL4 or ACSBG1 or ACSL3 or ACSBG2 or SLC27A2 or ACSL1 or ACSL6 or ACSL5

38. MAR02983, EC 6.2.1.3
   ATP + CoA + omega-3-arachidonic acid → (8Z,11Z,14Z,17Z)-eicosatetraenoyl-CoA + AMP + PPi  (endoplasmic reticulum)
   Genes: ACSL4 or ACSBG1 or ACSL3 or ACSBG2 or SLC27A2 or ACSL1 or ACSL6 or ACSL5

39. MAR02984, EC 6.2.1.3
   ATP + CoA + EPA → (5Z,8Z,11Z,14Z,17Z)-eicosapentaenoyl-CoA + AMP + PPi  (endoplasmic reticulum)
   Genes: ACSL4 or ACSBG1 or ACSL3 or ACSBG2 or SLC27A2 or ACSL1 or ACSL6 or ACSL5
   Evidence: PMID 10479480, 9784915, 10479480, 9784915

40. MAR02985, EC 6.2.1.3
   ATP + CoA + DPA → (7Z,10Z,13Z,16Z,19Z)-docosapentaenoyl-CoA + AMP + PPi  (endoplasmic reticulum)
   Genes: ACSL4 or ACSBG1 or ACSL3 or ACSBG2 or SLC27A2 or ACSL1 or ACSL6 or ACSL5

41. MAR02986, EC 6.2.1.3
   (9Z,12Z,15Z,18Z,21Z)-TPA + ATP + CoA → (9Z,12Z,15Z,18Z,21Z)-tetracosapentaenoyl-CoA + AMP + PPi  (endoplasmic reticulum)
   Genes: ACSL4 or ACSBG1 or ACSL3 or ACSBG2 or SLC27A2 or ACSL1 or ACSL6 or ACSL5

42. MAR02987, EC 6.2.1.3
   (6Z,9Z,12Z,15Z,18Z,21Z)-THA + ATP + CoA → (6Z,9Z,12Z,15Z,18Z,21Z)-tetracosahexaenoyl-CoA + AMP + PPi  (endoplasmic reticulum)
   Genes: ACSL4 or ACSBG1 or ACSL3 or ACSBG2 or SLC27A2 or ACSL1 or ACSL6 or ACSL5
   Evidence: PMID 9784915, 9784915

43. MAR02988, EC 6.2.1.3
   ATP + CoA + DHA → (4Z,7Z,10Z,13Z,16Z,19Z)-docosahexaenoyl-CoA + AMP + PPi  (endoplasmic reticulum)
   Genes: ACSL4 or ACSBG1 or ACSL3 or ACSBG2 or SLC27A2 or ACSL1 or ACSL6 or ACSL5

44. MAR02989, EC 6.2.1.3
   (11Z,14Z,17Z)-eicosatrienoic acid + ATP + CoA → (11Z,14Z,17Z)-eicosatrienoyl-CoA + AMP + PPi  (endoplasmic reticulum)
   Genes: ACSL4 or ACSBG1 or ACSL3 or ACSBG2 or SLC27A2 or ACSL1 or ACSL6 or ACSL5

45. MAR02990, EC 6.2.1.3
   13,16,19-docosatrienoic acid + ATP + CoA → 13,16,19-docosatrienoyl-CoA + AMP + PPi  (endoplasmic reticulum)
   Genes: ACSL4 or ACSBG1 or ACSL3 or ACSBG2 or SLC27A2 or ACSL1 or ACSL6 or ACSL5

46. MAR02991, EC 6.2.1.3
   ATP + CoA + linoleate → AMP + linoleoyl-CoA + PPi  (endoplasmic reticulum)
   Genes: ACSL4 or ACSBG1 or ACSL3 or ACSBG2 or SLC27A2 or ACSL1 or ACSL6 or ACSL5
   Evidence: PMID 8584017

47. MAR02992, EC 6.2.1.3
   ATP + CoA + gamma-linolenate → AMP + gamma-linolenoyl-CoA + PPi  (endoplasmic reticulum)
   Genes: ACSL4 or ACSBG1 or ACSL3 or ACSBG2 or SLC27A2 or ACSL1 or ACSL6 or ACSL5
   Evidence: PMID 8584017

48. MAR02994, EC 6.2.1.3
   ATP + CoA + dihomo-gamma-linolenate → AMP + dihomo-gamma-linolenoyl-CoA + PPi  (endoplasmic reticulum)
   Genes: ACSL4 or ACSBG1 or ACSL3 or ACSBG2 or SLC27A2 or ACSL1 or ACSL6 or ACSL5

49. Arachidonate:CoA ligase (AMP-forming), EC 6.2.1.3
   arachidonate + ATP + CoA → AMP + arachidonyl-CoA + PPi  (endoplasmic reticulum)
   Genes: ACSL4 or ACSBG1 or ACSL3 or ACSBG2 or SLC27A2 or ACSL1 or ACSL6 or ACSL5
   Evidence: PMID 8584017, 12525535, 11889465

50. MAR02998, EC 6.2.1.3
   adrenic acid + ATP + CoA → (7Z,10Z,13Z,16Z)-docosatetraenoyl-CoA + AMP + PPi  (endoplasmic reticulum)
   Genes: ACSL4 or ACSBG1 or ACSL3 or ACSBG2 or SLC27A2 or ACSL1 or ACSL6 or ACSL5

51. MAR02999, EC 6.2.1.3
   (9Z,12Z,15Z,18Z)-TTA + ATP + CoA → (9Z,12Z,15Z,18Z)-tetracosatetraenoyl-CoA + AMP + PPi  (endoplasmic reticulum)
   Genes: ACSL4 or ACSBG1 or ACSL3 or ACSBG2 or SLC27A2 or ACSL1 or ACSL6 or ACSL5

52. MAR03000, EC 6.2.1.3
   (6Z,9Z,12Z,15Z,18Z)-TPA + ATP + CoA → (6Z,9Z,12Z,15Z,18Z)-tetracosapentaenoyl-CoA + AMP + PPi  (endoplasmic reticulum)
   Genes: ACSL4 or ACSBG1 or ACSL3 or ACSBG2 or SLC27A2 or ACSL1 or ACSL6 or ACSL5
   Evidence: PMID 10479480, 9784915, 10479480, 9784915

53. MAR03001, EC 6.2.1.3
   (4Z,7Z,10Z,13Z,16Z)-DPA + ATP + CoA → (4Z,7Z,10Z,13Z,16Z)-docosapentaenoyl-CoA + AMP + PPi  (endoplasmic reticulum)
   Genes: ACSL4 or ACSBG1 or ACSL3 or ACSBG2 or SLC27A2 or ACSL1 or ACSL6 or ACSL5

54. MAR03002, EC 6.2.1.3
   (11Z,14Z)-eicosadienoic acid + ATP + CoA → (11Z,14Z)-eicosadienoyl-CoA + AMP + PPi  (endoplasmic reticulum)
   Genes: ACSL4 or ACSBG1 or ACSL3 or ACSBG2 or SLC27A2 or ACSL1 or ACSL6 or ACSL5

55. MAR03003, EC 6.2.1.3
   (13Z,16Z)-docosadienoic acid + ATP + CoA → (13Z,16Z)-docosadienoyl-CoA + AMP + PPi  (endoplasmic reticulum)
   Genes: ACSL4 or ACSBG1 or ACSL3 or ACSBG2 or SLC27A2 or ACSL1 or ACSL6 or ACSL5

Genes: ACSL4, ACSBG1, ACSL3, ACSBG2, SLC27A2, ACSL1, ACSL6, ACSL5, ACOT2, ACOT4